Organism: Saccharomyces cerevisiae S288C
Source: YMDB

## Proteins
Probable 1-acyl-sn-glycerol-3-phosphate acyltransferase (SLC1, YDL052C, P33333); Glycerol-3-phosphate O-acyltransferase 1 (GPT1, YBL011W, P32784); Glycerol-3-phosphate O-acyltransferase 2 (GPT2, YKR067W, P36148); Lysophospholipid acyltransferase (ALE1, YOR175C, Q08548); CDP-diacylglycerol--glycerol-3-phosphate 3-phosphatidyltransferase (PGS1, YCL004W, P25578); Phosphatidate cytidylyltransferase (CDS1, YBR029C, P38221); Cardiolipin synthase (CRD1, YDL142C, Q07560); Lipase 5 (TGL5, YOR081C, Q12043); Lipase 4 (TGL4, YKR089C, P36165); Phosphatidylglycerophosphatase GEP4, mitochondrial (GEP4, YHR100C, P38812); Taz1p (N1NWI7); Cld1p (N1P9W4); Mitochondrial distribution and morphology protein 35 (MDM35, YKL053C-A, O60200); Mitochondrial distribution and morphology protein 10 (MDM10, YAL010C, P18409); Maintenance of mitochondrial morphology protein 1 (MMM1, YLL006W, P41800); Mitochondrial distribution and morphology protein 34 (MDM34, YGL219C, P53083); Phosphatidate cytidylyltransferase, mitochondrial (TAM41, YGR046W, P53230); Protein UPS1, mitochondrial (UPS1, YLR193C, Q05776); Lysophosphatidic acid:oleoyl-CoA acyltransferase 1 (LOA1, YPR139C, Q06508); Mitochondrial distribution and morphology protein 12 (MDM12, YOL009C, Q92328)

## Metabolites
Coenzyme A; Glycerol 3-phosphate; Pyrophosphate; LPA(16:0/0:0); Cytidine triphosphate; Palmityl-CoA; Dihydroxyacetone phosphate; Cytidine monophosphate; NADPH; NADP; hexadec-2-enoyl-CoA; palmitoyl-CoA; hydron; water; phosphate; PA(16:0/16:0); PA(16:0/16:1(9Z)); CL(16:0/16:0/16:1(11Z)/18:1(9Z)); 1-MLCL(0:0/16:0/16:0/16:0); 2-MLCL(16:0/16:0/16:0/0:0); CDP-DG(16:0/16:0); CDP-DG(16:1(11Z)/18:1(9Z)); PGP(16:0/16:0); PG(16:0/16:0); Glycerone phosphate

## Reactions of these enzymes among the pathway's metabolites
1. PA(16:0/16:0) + hydron + Cytidine triphosphate => Pyrophosphate + CDP-DG(16:0/16:0); enzyme: Phosphatidate cytidylyltransferase (CDS1), Phosphatidate cytidylyltransferase, mitochondrial (TAM41)
2. CDP-DG(16:0/16:0) + Glycerol 3-phosphate => PGP(16:0/16:0) + hydron + Cytidine monophosphate; enzyme: CDP-diacylglycerol--glycerol-3-phosphate 3-phosphatidyltransferase (PGS1)
3. PGP(16:0/16:0) + water => phosphate + PG(16:0/16:0); enzyme: Phosphatidylglycerophosphatase GEP4, mitochondrial (GEP4)
4. PG(16:0/16:0) + CDP-DG(16:1(11Z)/18:1(9Z)) => Cytidine monophosphate + Hydrogen Ion + CL(16:0/16:0/16:1(11Z)/18:1(9Z)); enzyme: Cardiolipin synthase (CRD1)
5. CL(16:0/16:0/16:1(11Z)/18:1(9Z)) => 1-MLCL(0:0/16:0/16:0/16:0); enzyme: Cld1p (N1P9W4)
6. 2-MLCL(16:0/16:0/16:0/0:0) => CL(16:0/16:0/16:1(11Z)/18:1(9Z)); enzyme: Taz1p (N1NWI7)

Pathway: Cardiolipin Biosynthesis CL(16:0/16:0/16:1(11Z)/18:1(9Z)) (PW012416)